phaeogem Ectocarpus sp2 MALE: palmitoleate biosynthesis I (from (5Z)-dodec-5-enoate)
Organism: Ectocarpus
7 reactions and 11 genes.

reaction | equation | compartment | EC | gene rule | PMID
RXN-10654 | a (5Z)-dodec-5-enoyl-[acp] + a malonyl-[acp] + H+ -> a (7Z)-3-oxotetradec-7-enoyl-[acp] + a soluble [acyl-carrier protein] + CO2 | cytosol | - | (Ecto_sp2_M_contig12092_1584_1 and Ecto_sp2_M_contig13201_2300_1) or (Ecto_sp2_M_contig12092_1584_1) | -
RXN-10655 | a (7Z)-3-oxotetradec-7-enoyl-[acp] + NADPH + H+ -> a (3R,7Z)-3-hydroxytetradec-7-enoyl-[acp] + NADP+ | cytosol | - | (Ecto_sp2_M_contig11944_1490_1) or (Ecto_sp2_M_contig1072_567_1) or (Ecto_sp2_M_contig164_4033_1) or (Ecto_sp2_M_contig5645_12300_1 and Ecto_sp2_M_contig11944_1490_1) or (Ecto_sp2_M_contig5645_12300_1) or (Ecto_sp2_M_contig5250_11757_1 and Ecto_sp2_M_contig164_4033_1) | -
RXN-10656 | a (3R,7Z)-3-hydroxytetradec-7-enoyl-[acp] -> a (2E,7Z)-tetradeca-2,7-dienoyl-[acp] + H2O | cytosol | - | Ecto_sp2_M_contig587_12598_1 | -
RXN-10658 | a (7Z)-tetradec-7-enoyl-[acp] + a malonyl-[acp] + H+ -> a (9Z)-3-oxohexadec-9-enoyl-[acp] + a soluble [acyl-carrier protein] + CO2 | cytosol | - | (Ecto_sp2_M_contig12092_1584_1 and Ecto_sp2_M_contig13201_2300_1) or (Ecto_sp2_M_contig12092_1584_1) | -
RXN-10659 | a (9Z)-3-oxohexadec-9-enoyl-[acp] + NADPH + H+ -> a (3R,9Z)-3-hydroxyhexadec-9-enoyl-[acp] + NADP+ | cytosol | - | (Ecto_sp2_M_contig11944_1490_1) or (Ecto_sp2_M_contig1072_567_1) or (Ecto_sp2_M_contig164_4033_1) or (Ecto_sp2_M_contig5645_12300_1 and Ecto_sp2_M_contig11944_1490_1) or (Ecto_sp2_M_contig5645_12300_1) or (Ecto_sp2_M_contig5250_11757_1 and Ecto_sp2_M_contig164_4033_1) | -
RXN-10660 | a (3R,9Z)-3-hydroxyhexadec-9-enoyl-[acp] -> a (2E,9Z)-hexadeca-2,9-dienoyl-[acp] + H2O | cytosol | - | Ecto_sp2_M_contig587_12598_1 | -
myristoyl-[acyl-carrier-protein] hydrolase | a palmitoleoyl-[acp] + H2O -> palmitoleate + a soluble [acyl-carrier protein] + H+ | cytosol | - | (Ecto_sp2_M_contig6875_13856_1) or (Ecto_sp2_M_contig9583_16488_1) or (Ecto_sp2_M_contig311_8349_1) or (Ecto_sp2_M_contig311_8349_1 and Ecto_sp2_M_contig9583_16488_1) | -

Genes: Ecto_sp2_M_contig12092_1584_1, Ecto_sp2_M_contig13201_2300_1, Ecto_sp2_M_contig11944_1490_1, Ecto_sp2_M_contig1072_567_1, Ecto_sp2_M_contig164_4033_1, Ecto_sp2_M_contig5645_12300_1, Ecto_sp2_M_contig5250_11757_1, Ecto_sp2_M_contig587_12598_1, Ecto_sp2_M_contig6875_13856_1, Ecto_sp2_M_contig9583_16488_1, Ecto_sp2_M_contig311_8349_1